adenosine ribonucleotides de novo biosynthesis in Bacteroides caccae
Subsystem of Generated by homology with MetaCyc database (JunGeng/Microbiota-D3), a genome-scale metabolic model of Bacteroides caccae. It holds 3 reactions and 3 genes.

1. adenylosuccinate synthetase;adenylosuccinate synthase (ADENYLOSUCCINATE-SYNTHASE-RXN), EC 6.3.4.4
   GTP + IMP + L-aspartate -> adenylo-succinate + GDP + 2 H+ + phosphate  (system)
   Genes: WP_005679653.1

2. adenylosuccinate lyase (AMPSYN-RXN), EC 4.3.2.2
   adenylo-succinate <-> AMP + fumarate  (system)
   Genes: WP_005679146.1

3. adenylate kinase;AMP kinase (ADENYL-KIN-RXN), EC 2.7.4.3
   AMP + ATP <-> 2 ADP  (system)
   Genes: WP_005679368.1